Pyruvate metabolism in Ligilactobacillus salivarius
Subsystem of Lactobacillus salivarius strain JCM 1040 (Tjmoutinho/Lactobacillus), a genome-scale metabolic model of Ligilactobacillus salivarius. It holds 8 reactions and 12 genes.
The model file names no subsystems; reactions are grouped by the subsystem or pathway that their identifiers have in BiGG, VMH, KEGG or MetaCyc, so a group may be only a fragment of its pathway.

1. (R)-Lactate:ferricytochrome-c 2-oxidoreductase (rxn00146_c), EC 1.1.2.4
   2 Cytochrome c3+ + D-Lactate <=> Pyruvate + 2 H+ + 2 Cytochrome c2+  (cytosol)
   Genes: 1624__SBML_DOT7SBML_DOT__peg_._1224 or 1624__SBML_DOT7SBML_DOT__peg_._961

2. Pyruvate:oxygen 2-oxidoreductase (phosphorylating) (rxn00152_c), EC 1.2.3.3
   O2 + Phosphate + Pyruvate + H+ => CO2 + H2O2 + Acetylphosphate  (cytosol)
   Genes: 1624__SBML_DOT7SBML_DOT__peg_._25 or 1624__SBML_DOT7SBML_DOT__peg_._407

3. Acetyl phosphate phosphohydrolase (rxn00227_c), EC 3.6.1.7
   H2O + Acetylphosphate => Phosphate + Acetate + H+  (cytosol)
   Genes: 1624__SBML_DOT7SBML_DOT__peg_._1495

4. (R)-Lactate:NAD+ oxidoreductase (rxn00500_c), EC 1.1.1.28
   NAD + D-Lactate <=> NADH + Pyruvate + H+  (cytosol)
   Genes: (1624__SBML_DOT7SBML_DOT__peg_._1224 or 1624__SBML_DOT7SBML_DOT__peg_._961) or (1624__SBML_DOT7SBML_DOT__peg_._1224 or 1624__SBML_DOT7SBML_DOT__peg_._961)

5. (S)-Lactate:ferricytochrome-c 2-oxidoreductase (rxn00145_c), EC 1.1.2.3
   2 Cytochrome c3+ + L-Lactate <=> Pyruvate + 2 H+ + 2 Cytochrome c2+  (cytosol)
   Genes: 1624__SBML_DOT7SBML_DOT__peg_._1620 or 1624__SBML_DOT7SBML_DOT__peg_._397 or 1624__SBML_DOT7SBML_DOT__peg_._616

6. Acetyl-CoA:formate C-acetyltransferase (rxn00157_c), EC 2.3.1.54
   Acetyl-CoA + Formate <=> CoA + Pyruvate  (cytosol)
   Genes: 1624__SBML_DOT7SBML_DOT__peg_._945 or 1624__SBML_DOT7SBML_DOT__peg_._944

7. oxaloacetate carboxy-lyase (pyruvate-forming) (rxn00162_c), EC 1.1.1.38, 1.1.1.40, 4.1.1.112
   Oxaloacetate + H+ => CO2 + Pyruvate  (cytosol)
   Genes: 1624__SBML_DOT7SBML_DOT__peg_._1654

8. (S)-malate:NAD+ oxidoreductase (decarboxylating) (rxn00159_c), EC 1.1.1.38, 1.1.1.39
   NAD + L-Malate => NADH + CO2 + Pyruvate  (cytosol)
   Genes: 1624__SBML_DOT7SBML_DOT__peg_._347